One subsystem of AGORA2 Propionibacterium sp 409 HC1, a genome-scale metabolic model of Propionibacterium sp 409 HC1, version 2.01: 5 reactions and 20 genes.
Reactions are grouped by the subsystem they have in other AGORA2 strains.

- ATP + H+ + Propionate => Propinol adenylate + Diphosphate in the cytoplasm. Propanoate:CoA ligase (AMP-forming) irreversible, encoded by HMPREF9947_RS07040 or HMPREF9947_RS07030.
- Propinol adenylate + CoA <=> AMP + H+ + Propanoyl-CoA in the cytoplasm. Propinol Adenylate:Coa Ligase (AMP-Forming) Ec:6.2.1.17 Ec:6.2.1.1, encoded by HMPREF9947_RS07030 or HMPREF9947_RS07040.
- ATP + D-glycerate => 3-Phospho-D-glycerate + ADP + H+ in the cytoplasm. ATP:(R)-Glycerate 3-Phosphotransferase Ec:2.7.1.31, encoded by HMPREF9947_RS04285 or HMPREF9947_RS07760 or HMPREF9947_RS09450 or HMPREF9947_RS13925 or HMPREF9947_RS09835 or HMPREF9947_RS07860 or HMPREF9947_RS0110945 or HMPREF9947_RS00715 or HMPREF9947_RS0111640 or HMPREF9947_RS13370 or HMPREF9947_RS05530 or HMPREF9947_RS04325 or HMPREF9947_RS10645 or HMPREF9947_RS02320 or HMPREF9947_RS09770 or HMPREF9947_RS00160 or HMPREF9947_RS14050.
- Isocitrate + NADP+ <=> oxalatosuccinate(3-) + H+ + NADPH in the cytoplasm. Isocitrate:NADP+ Oxidoreductase (Decarboxylating) Ec:1.1.1.42, encoded by HMPREF9947_RS05060.
- oxalatosuccinate(3-) + H+ => 2-Oxoglutarate + CO2 in the cytoplasm. Oxalosuccinate:NADP+ Oxidoreductase (Decarboxylating) Ec:1.1.1.42, encoded by HMPREF9947_RS05060.

Subsystem: Unassigned